One subsystem of AGORA2 Escherichia coli P0301867 3, a genome-scale metabolic model of Escherichia coli P0301867 3, version 2.01: 4 reactions and 4 genes.

- Adenine + 5-Phospho-alpha-D-ribose 1-diphosphate → AMP + Diphosphate in the cytosol. Adenine Phosphoribosyltransferase (EC 2.4.2.7, 2.4.2.8), encoded by ECP03018673_RS02540.
- Guanine + 5-Phospho-alpha-D-ribose 1-diphosphate → GMP + Diphosphate in the cytosol. Guanine Phosphoribosyltransferase (EC 2.4.2.22, 2.4.2.7, 2.4.2.8), encoded by ECP03018673_RS00970 or ECP03018673_RS08490.
- Hypoxanthine + 5-Phospho-alpha-D-ribose 1-diphosphate → IMP + Diphosphate in the cytosol. Hypoxanthine Phosphoribosyltransferase (Hypoxanthine) (EC 2.4.2.8), encoded by ECP03018673_RS00970.
- 5-Phospho-alpha-D-ribose 1-diphosphate + uracil → Diphosphate + UMP in the cytosol. uracil phosphoribosyltransferase (EC 2.4.2.9), encoded by ECP03018673_RS13880 and unknown gene.

Genes: ECP03018673_RS02540, ECP03018673_RS00970, ECP03018673_RS08490, ECP03018673_RS13880

Subsystem: Nucleotide salvage pathway